One subsystem of tarmodel2 (hongzhonglu/AlphaGEM), a genome-scale metabolic model of an organism or community that the file does not name: 30 reactions and 51 genes.

reaction | equation | compartment | EC | gene rule | PMID
adenosylmethionine decarboxylase | H+ + S-adenosyl-L-methionine => CO2 + S-adenosylmethioninamine | cytosol | 4.1.1.50 | A0A1D8PMZ8 | 3087344
spermidine synthase | putrescine + S-adenosylmethioninamine => 5'-S-methyl-5'-thioadenosine + H+ + spermidine | cytosol | 2.5.1.16 | Q5AL17 or Q59Z50 | -
deoxyhypusine synthase, cytosolic/mitochondrial | H2O [cytosol] + spermidine [cytosol] + ubiquinone-6 [mitochondrion] => 4-aminobutanal [cytosol] + trimethylenediamine [cytosol] + ubiquinol-6 [mitochondrion] | several | 2.5.1.46 | A0A1D8PJD2 | -
4-Aminobutyraldehyde:NAD+ oxidoreductase | 4-aminobutanal + H2O + NADP(+) <=> gamma-aminobutyrate + 2 H+ + NADPH | cytosol | 1.2.1.3 | Q5AH20 or A0A1D8PC76 | -
4-aminobutanal:NAD+ 1-oxidoreductase; 4-aminobutyraldehyde:NAD+ oxidoreductase | 4-aminobutanal + H2O + NAD => gamma-aminobutyrate + 2 H+ + NADH | cytosol | 1.2.1.3 | Q5AH20 or A0A1D8PC76 | -
spermine synthase | S-adenosylmethioninamine + spermidine => 5'-S-methyl-5'-thioadenosine + H+ + spermine | cytosol | 2.5.1.22 | Q5AL17 or Q59Z50 | -
poylamine oxidase | H2O + oxygen + spermine => 3-aminopropanal + hydrogen peroxide + spermidine | cytosol | 1.5.3.17 | Q5AMQ8 or A0A1D8PDW7 or P31225 | 12670477
spermidine acetyltransferase | acetyl-CoA + spermidine => CoA + H+ + N(1)-acetylspermidine | cytosol | - | - | -
polyamine oxidase | H2O + N(1)-acetylspermidine + oxygen => 3-aminopropanal + hydrogen peroxide + N-acetylputrescine | cytosol | 1.5.3.17 | Q5AMQ8 or A0A1D8PDW7 or P31225 | 12670477
diamine transaminase | acetyl-CoA + spermine => CoA + H+ + N(1)-acetylspermine | cytosol | - | Q5ALW1 or A0A1D8PFY0 | -
poylamine oxidase | H2O + N(1)-acetylspermine + oxygen => 3-aminopropanal + hydrogen peroxide + N(1)-acetylspermidine | cytosol | 1.5.3.17 | Q5AMQ8 or A0A1D8PDW7 or P31225 | 12670477
amidase | 4-guanidinobutanamide + H2O => 4-guanidinobutanoic acid + ammonium | cytosol | 6.3.5.7 | Q5AK64 or A0A1D8PR62 or Q5AGY1 or A0A1D8PPY3 | -
Aminobutyraldehyde dehydrogenase | 4-aminobutanal + H2O + NAD => gamma-aminobutyrate + 2 H+ + NADH | mitochondrion | 1.2.1.5 | A0A1D8PSW6 or Q59T88 or Q5AEC3 or Q5AI07 or Q5AK46 or A0A1D8PGT5 or Q5AI07 or A0A1D8PM94 | -
L-1-pyrroline-3-hydroxy-5-carboxylate dehydrogenase | 1-pyrroline-3-hydroxy-5-carboxylic acid + 2 H2O + NAD <=> erythro-4-hydroxy-L-glutamic acid + H+ + NADH | mitochondrion | 1.2.1.88 | Q5AK46 | -
L-4-hydroxyglutamate semialdehyde dehydrogenase | H2O + L-4-hydroxyglutamic semialdehyde + NAD <=> erythro-4-hydroxy-L-glutamic acid + 2 H+ + NADH | mitochondrion | 1.2.1.88 | Q5AK46 | -
L-erythro-4-hydroxyglutamate:2-oxoglutarate aminotransferase | 2-oxoglutarate + erythro-4-hydroxy-L-glutamic acid => 4-hydroxy-2-oxoglutarate + L-glutamate | mitochondrion | 2.6.1.1 | Q59N40 or A0A1D8PL85 or A0A1D8PGM8 or A0A1D8PGR0 or A0A1D8PRL8 or A0A1D8PPA8 or A0A1D8PMC5 or A0A1D8PTM0 or A0A1D8PG20 or Q59NC4 or P87185 or A0A1D8PSW2 or A0A1D8PRB3 or A0A1D8PCX5 or A0A1D8PM83 or Q5A975 or A0A1D8PF79 or A0A1D8PL14 or A0A1D8PH55 or A0A1D8PHC9 or A0A1D8PGR0 or O13426 or Q5A7S3 or Q59QC4 or A0A1D8PJP4 | -
L-erythro-4-hydroxyglutamate:2-oxoglutarate aminotransferase | 2-oxoglutarate + erythro-4-hydroxy-L-glutamic acid => 4-hydroxy-2-oxoglutarate + L-glutamate | cytosol | 2.6.1.1 | A0A1D8PL85 or Q59N40 or A0A1D8PCX5 or A0A1D8PGM8 or A0A1D8PGR0 or A0A1D8PRL8 or A0A1D8PPA8 or A0A1D8PMC5 or A0A1D8PTM0 or A0A1D8PG20 or Q59NC4 or P87185 or A0A1D8PSW2 or A0A1D8PRB3 or A0A1D8PM83 or Q5A975 or A0A1D8PF79 or A0A1D8PL14 or A0A1D8PH55 or A0A1D8PHC9 or A0A1D8PGR0 or O13426 or Q5A7S3 or Q59QC4 or A0A1D8PJP4 | -
glutamate 5-kinase | ATP + L-glutamate => ADP + L-gamma-glutamyl phosphate | cytosol | 2.7.2.11 | A0A1D8PU95 | -
glutamate-5-semialdehyde dehydrogenase | H+ + L-gamma-glutamyl phosphate + NADPH => L-glutamic 5-semialdehyde + NADP(+) + phosphate | cytosol | 1.2.1.41 | Q5ADR2 | -
L-glutamate 5-semialdehyde dehydratase | L-glutamic 5-semialdehyde <=> 1-pyrroline-5-carboxylate + H+ + H2O | cytosol | - | - | -
pyrroline-5-carboxylate reductase | 1-pyrroline-5-carboxylate + 2 H+ + NADPH => L-proline + NADP(+) | cytosol | 1.5.1.2 | A0A1D8PKZ7 | -
L-erythro-4-hydroxyglutamate:2-oxoglutarate aminotransferase | 2-oxoglutarate + erythro-4-hydroxy-L-glutamic acid => 4-hydroxy-2-oxoglutarate + L-glutamate | compartment p | 2.6.1.1 | A0A1D8PL85 or Q59N40 or A0A1D8PCX5 or A0A1D8PGM8 or A0A1D8PGR0 or A0A1D8PRL8 or A0A1D8PPA8 or A0A1D8PMC5 or A0A1D8PTM0 or A0A1D8PG20 or Q59NC4 or P87185 or A0A1D8PSW2 or A0A1D8PRB3 or A0A1D8PM83 or Q5A975 or A0A1D8PF79 or A0A1D8PL14 or A0A1D8PH55 or A0A1D8PHC9 or A0A1D8PGR0 or O13426 or Q5A7S3 or Q59QC4 or A0A1D8PJP4 | -
L-hydroxyproline reductase (NADP) | 1-pyrroline-3-hydroxy-5-carboxylic acid + 2 H+ + NADPH => NADP(+) + trans-4-hydroxy-L-proline | cytosol | 1.5.1.2 | A0A1D8PKZ7 | -
ornithine decarboxylase | H+ + ornithine => CO2 + putrescine | cytosol | 4.1.1.17 | P78599 | -
ornithine transaminase | 2-oxoglutarate + ornithine => L-glutamate + L-glutamic 5-semialdehyde | cytosol | 2.6.1.13 | A0A1D8PL14 | -
proline oxidase (NAD) | FAD + L-proline => 1-pyrroline-5-carboxylate + FADH2 | mitochondrion | 1.5.5.2 | A0A1D8PNH4 | -
L-1-pyrroline-3-hydroxy-5-carboxylate spontaneous conversion to L-4-hydroxyglutamate semialdehyde | 1-pyrroline-3-hydroxy-5-carboxylic acid + H+ + H2O => L-4-hydroxyglutamic semialdehyde | mitochondrion | - | - | -
N4-Acetylaminobutanal:NAD+ oxidoreductase | H2O + NAD + N4-Acetylaminobutanal <=> 2 H+ + NADH + 4-Acetamidobutanoate | cytosol | 1.2.1.3 | Q5AH20 or A0A1D8PC76 | -
R07420 | N-phosphocreatine => phosphate + creatinine | cytosol | - | - | -
ATP:L-arginine Nomega-phosphotransferase | ADP + H+ + N(omega)-phospho-L-arginine <=> ATP + L-arginine | cytosol | 2.7.3.3 | - | -

Subsystem: Arginine and proline metabolism